SRR22360824_bin.10 (ParkinsonLab/Chicken_microbiome): sucrose degradation III (sucrose invertase)
Organism: an organism or community that the file does not name
4 reactions and 2 genes.

reaction | equation | compartment | EC | gene rule | PMID
rxn00558_c0: D-glucose-6-phosphate aldose-ketose-isomerase | D-glucose-6-phosphate ⇌ D-fructose-6-phosphate | cytosol | 5.3.1.9 | k141_121816_700_1851 or k141_87192_3054_4376 | -
rxn02380_c0: beta-D-Glucose 6-phosphate ketol-isomerase | beta-D-Glucose 6-phosphate ⇌ D-fructose-6-phosphate | cytosol | 5.3.1.9 | k141_121816_700_1851 or k141_87192_3054_4376 | -
rxn01977_c0: alpha-D-Glucose 6-phosphate ketol-isomerase | D-glucose-6-phosphate ⇌ beta-D-Glucose 6-phosphate | cytosol | 5.3.1.9 | k141_121816_700_1851 or k141_87192_3054_4376 | -
rxn15364_c0: alpha-D-Glucose 6-phosphate ketol-isomerase | 6-O-phosphonato-alpha-D-glucopyranose ⇌ 6-O-phosphonato-beta-D-fructofuranose | cytosol | 5.3.1.9 | k141_121816_700_1851 or k141_87192_3054_4376 | -

Genes: k141_121816_700_1851, k141_87192_3054_4376